Folate biosynthesis in Secundilactobacillus collinoides DSM 20515 = JCM 1123
Subsystem of Lactobacillus collinoides DSM 20515 = JCM 1123 (Tjmoutinho/Lactobacillus), a genome-scale metabolic model of Secundilactobacillus collinoides DSM 20515 = JCM 1123. It holds 10 reactions and 10 genes.
The model file names no subsystems; reactions are grouped by the subsystem or pathway that their identifiers have in BiGG, VMH, KEGG or MetaCyc, so a group may be only a fragment of its pathway.

reaction | equation | compartment | EC | gene rule | PMID
rxn02504_c: 2-amino-4-hydroxy-6-(D-erythro-1,2,3-trihydroxypropyl)-7,8-dihydropteridine glycolaldehyde-lyase | Dihydroneopterin ⇌ Glycolaldehyde + 6-hydroxymethyl dihydropterin | cytosol | 4.1.2.25 | 1423733_._3_._peg_._945 | -
rxn02503_c: ATP:2-amino-4-hydroxy-6-hydroxymethyl-7,8-dihydropteridine 6'-pyrophosphotransferase | ATP + 6-hydroxymethyl dihydropterin ⇌ AMP + H+ + 2-Amino-4-hydroxy-6-hydroxymethyl-7-8-dihydropteridinediphosphate | cytosol | 2.7.6.3 | 1423733_._3_._peg_._944 | -
rxn02201_c: 2-amino-4-hydroxy-6-hydroxymethyl-7,8-dihydropteridine-diphosphate:4-aminobenzoate 2-amino-4-hydroxydihydropteridine-6-methenyltransferase | ABEE + 2-Amino-4-hydroxy-6-hydroxymethyl-7-8-dihydropteridinediphosphate → PPi + H+ + Dihydropteroate | cytosol | 2.5.1.15 | 1423733_._3_._peg_._940 or 1423733_._3_._peg_._936 | -
rxn02200_c: 2-amino-4-hydroxy-6-hydroxymethyl-7,8-dihydropteridine:4-aminobenzoate 2-amino-4-hydroxydihydropteridine-6-methenyltransferase | ABEE + 6-hydroxymethyl dihydropterin ⇌ H2O + Dihydropteroate | cytosol | 2.5.1.15 | 1423733_._3_._peg_._940 or 1423733_._3_._peg_._936 | -
rxn01603_c: 7,8-dihydropteroate:L-glutamate ligase (ADP-forming) | ATP + L-Glutamate + Dihydropteroate → ADP + Phosphate + H+ + Dihydrofolate | cytosol | 6.3.2.12, 6.3.2.17 | (1423733_._3_._peg_._2536 or 1423733_._3_._peg_._2537 or 1423733_._3_._peg_._942) and (1423733_._3_._peg_._2536 or 1423733_._3_._peg_._2537 or 1423733_._3_._peg_._942) | -
rxn00302_c: GTP 8,9-hydrolase | H2O + GTP → Formamidopyrimidine nucleoside triphosphate | cytosol | 3.5.4.16 | 1423733_._3_._peg_._943 or (1423733_._3_._peg_._273 or 1423733_._3_._peg_._275) | -
rxn03419_c: formamidopyrimidine nucleoside triphosphate amidohydrolase | H2O + Formamidopyrimidine nucleoside triphosphate ⇌ Formate + H+ + 2,5-Diaminopyrimidine nucleoside triphosphate | cytosol | 3.5.4.16 | 1423733_._3_._peg_._943 or (1423733_._3_._peg_._273 or 1423733_._3_._peg_._275) | -
rxn03421_c: 2,5-Diaminopyrimidine nucleoside triphosphate mutase | 2,5-Diaminopyrimidine nucleoside triphosphate ⇌ 2,5-Diamino-6-(5'-triphosphoryl-3',4'-trihydroxy-2'-oxopentyl)- amino-4-oxopyrimidine | cytosol | 3.5.4.16 | 1423733_._3_._peg_._943 or (1423733_._3_._peg_._273 or 1423733_._3_._peg_._275) | -
rxn03174_c: 2-Amino-4-hydroxy-6-(erythro-1,2,3-trihydroxypropyl) dihydropteridine triphosphate hydrolase | 2,5-Diamino-6-(5'-triphosphoryl-3',4'-trihydroxy-2'-oxopentyl)- amino-4-oxopyrimidine → H2O + 7,8-Dihydroneopterin 3'-triphosphate | cytosol | 3.5.4.16 | 1423733_._3_._peg_._943 or (1423733_._3_._peg_._273 or 1423733_._3_._peg_._275) | -
rxn00689_c: Tetrahydrofolate:L-glutamate gamma-ligase (ADP-forming) | ATP + L-Glutamate + Tetrahydrofolate → ADP + Phosphate + H+ + THF-L-glutamate | cytosol | 6.3.2.17 | (1423733_._3_._peg_._2536 or 1423733_._3_._peg_._2537 or 1423733_._3_._peg_._942) and (1423733_._3_._peg_._2536 or 1423733_._3_._peg_._2537 or 1423733_._3_._peg_._942) | -